Fatty acid biosynthesis in Petrotoga mobilis (strain DSM 10674 / SJ95)
Subsystem of Path2Models BMID000000141646, a genome-scale metabolic model of Petrotoga mobilis (strain DSM 10674 / SJ95). It holds 42 reactions and 7 genes.
The model assigns no subsystems; reactions are grouped by the KEGG pathway of their KEGG reaction, so a group may be only a fragment of its pathway. Arrows are two-way because the pipeline did not curate directions.

- H(+) + NADH(2-) + trans-Hexadec-2-enoyl-[acp] <=> NAD(+) + palmitoyl-[acyl-carrier protein] in the intracellular. Hexadecanoyl-[acyl-carrier protein]:malonyl-CoA C-acyltransferase(decarboxylating, oxoacyl- and enoyl-reducing) (EC 1.3.1.9, 2.3.1.86), encoded by Pmob_1035.
- CO(2) + 3-Oxostearoyl-[acp] + holo-[acyl-carrier protein] <=> carboxyacetyl-[acyl-carrier protein] + palmitoyl-[acyl-carrier protein] in the intracellular. R07762 (EC 2.3.1.179, 2.3.1.199, 2.3.1.41), encoded by Pmob_1038.
- H(+) + trans-Hexadec-2-enoyl-[acp] + NADPH <=> NADP(+) + palmitoyl-[acyl-carrier protein] in the intracellular. Hexadecanoyl-[acyl-carrier protein:malonyl-CoA C-acyltransferase(decarboxylating, oxoacyl- and enoyl-reducing and thioester-hydrolysing) (EC 1.3.1.10, 2.3.1.85), encoded by Pmob_1035.
- H(+) + 3-Oxostearoyl-[acp] + NADPH <=> 3-Hydroxyoctadecanoyl-[acp] + NADP(+) in the intracellular. R07763 (EC 1.1.1.100), encoded by Pmob_0517 or Pmob_1033.
- H2O + (2E)-Octadecenoyl-[acp] <=> 3-Hydroxyoctadecanoyl-[acp] in the intracellular. R07764 (EC 4.2.1.134), encoded by Pmob_1036.
- H(+) + 3-oxopalmitoyl-[acyl-carrier protein] + NADPH <=> (3R)-3-Hydroxypalmitoyl-[acyl-carrier protein] + NADP(+) in the intracellular. (3R)-3-Hydroxypalmitoyl-[acyl-carrier-protein]:NADP+ oxidoreductase (EC 1.1.1.100, 2.3.1.85, 2.3.1.86), encoded by Pmob_0517 or Pmob_1033.
- H2O + trans-Hexadec-2-enoyl-[acp] <=> (3R)-3-Hydroxypalmitoyl-[acyl-carrier protein] in the intracellular. (3R)-3-Hydroxypalmitoyl-[acyl-carrier-protein] hydro-lyase (EC 2.3.1.85, 2.3.1.86, 4.2.1.59, 4.2.1.61), encoded by Pmob_1036.
- H(+) + 3-Oxotetradecanoyl-[acp] + NADPH <=> (3R)-3-Hydroxytetradecanoyl-[acyl-carrier protein] + NADP(+) in the intracellular. (3R)-3-Hydroxytetradecanoyl-[acyl-carrier-protein]:NADP+ oxidoreductase (EC 1.1.1.100, 2.3.1.85, 2.3.1.86), encoded by Pmob_0517 or Pmob_1033.
- H2O + trans-Tetradec-2-enoyl-[acp] <=> (3R)-3-Hydroxytetradecanoyl-[acyl-carrier protein] in the intracellular. (3R)-3-Hydroxypalmitoyl-[acyl-carrier-protein] hydro-lyase (EC 2.3.1.85, 2.3.1.86, 4.2.1.59, 4.2.1.61), encoded by Pmob_1036.
- H(+) + 3-Oxododecanoyl-[acp] + NADPH <=> (R)-3-Hydroxydodecanoyl-[acp] + NADP(+) in the intracellular. (3R)-3-Hydroxydodecanoyl-[acyl-carrier-protein]:NADP+ oxidoreductase (EC 1.1.1.100, 2.3.1.85, 2.3.1.86), encoded by Pmob_0517 or Pmob_1033.
- H2O + trans-Dodec-2-enoyl-[acp] <=> (R)-3-Hydroxydodecanoyl-[acp] in the intracellular. (3R)-3-Hydroxybutanoyl-[acyl-carrier-protein] hydro-lyase (EC 2.3.1.85, 2.3.1.86, 4.2.1.58, 4.2.1.59, 4.2.1.60, 4.2.1.61), encoded by Pmob_1036.
- H(+) + 3-Oxodecanoyl-[acp] + NADPH <=> (3R)-3-Hydroxydecanoyl-[acyl-carrier protein] + NADP(+) in the intracellular. (3R)-3-Hydroxydecanoyl-[acyl-carrier-protein]:NADP+ oxidoreductase (EC 1.1.1.100, 2.3.1.85, 2.3.1.86), encoded by Pmob_0517 or Pmob_1033.
- H2O + trans-Dec-2-enoyl-[acp] <=> (3R)-3-Hydroxydecanoyl-[acyl-carrier protein] in the intracellular. (3R)-3-Hydroxybutanoyl-[acyl-carrier-protein] hydro-lyase (EC 2.3.1.85, 2.3.1.86, 4.2.1.58, 4.2.1.59, 4.2.1.60, 4.2.1.61), encoded by Pmob_1036.
- H(+) + 3-Oxooctanoyl-[acp] + NADPH <=> (3R)-3-Hydroxyoctanoyl-[acyl-carrier protein] + NADP(+) in the intracellular. (3R)-3-Hydroxyoctanoyl-[acyl-carrier-protein]:NADP+ oxidoreductase (EC 1.1.1.100, 2.3.1.85, 2.3.1.86), encoded by Pmob_0517 or Pmob_1033.
- H2O + trans-Oct-2-enoyl-[acp] <=> (3R)-3-Hydroxyoctanoyl-[acyl-carrier protein] in the intracellular. (3R)-3-Hydroxybutanoyl-[acyl-carrier-protein] hydro-lyase (EC 2.3.1.85, 2.3.1.86, 4.2.1.58, 4.2.1.59, 4.2.1.61), encoded by Pmob_1036.
- H(+) + 3-Oxohexanoyl-[acp] + NADPH <=> (R)-3-Hydroxyhexanoyl-[acp] + NADP(+) in the intracellular. (3R)-3-Hydroxyhexanoyl-[acyl-carrier-protein]:NADP+ oxidoreductase (EC 1.1.1.100, 2.3.1.85, 2.3.1.86), encoded by Pmob_0517 or Pmob_1033.
- H2O + trans-Hex-2-enoyl-[acp] <=> (R)-3-Hydroxyhexanoyl-[acp] in the intracellular. (3R)-3-Hydroxybutanoyl-[acyl-carrier-protein] hydro-lyase (EC 2.3.1.85, 2.3.1.86, 4.2.1.58, 4.2.1.59), encoded by Pmob_1036.
- H(+) + acetoacetyl-[acyl-carrier protein] + NADPH <=> NADP(+) + (3R)-3-Hydroxybutanoyl-[acyl-carrier protein] in the intracellular. (3R)-3-Hydroxybutanoyl-[acyl-carrier protein]:NADP+ oxidoreductase (EC 1.1.1.100, 2.3.1.85, 2.3.1.86), encoded by Pmob_0517 or Pmob_1033.
- H2O + But-2-enoyl-[acyl-carrier protein] <=> (3R)-3-Hydroxybutanoyl-[acyl-carrier protein] in the intracellular. (3R)-3-Hydroxybutanoyl-[acyl-carrier-protein] hydro-lyase (EC 4.2.1.58, 4.2.1.59), encoded by Pmob_1036.
- H(+) + trans-Tetradec-2-enoyl-[acp] + NADPH <=> NADP(+) + myristoyl-[acyl-carrier protein] in the intracellular. Tetradecanoyl-[acyl-carrier protein]:malonyl-CoA C-acyltransferase(decarboxylating, oxoacyl- and enoyl-reducing and thioester-hydrolysing) (EC 1.3.1.10, 2.3.1.85), encoded by Pmob_1035.
- H(+) + NADH(2-) + trans-Tetradec-2-enoyl-[acp] <=> myristoyl-[acyl-carrier protein] + NAD(+) in the intracellular. Tetradecanoyl-[acyl-carrier protein]:malonyl-CoA C-acyltransferase(decarboxylating, oxoacyl- and enoyl-reducing) (EC 1.3.1.9, 2.3.1.86), encoded by Pmob_1035.
- CO(2) + 3-oxopalmitoyl-[acyl-carrier protein] + holo-[acyl-carrier protein] <=> carboxyacetyl-[acyl-carrier protein] + myristoyl-[acyl-carrier protein] in the intracellular. Tetradecanoyl-[acyl-carrier protein]:malonyl-[acyl-carrier-protein] C-acyltransferase (decarboxylating) (EC 2.3.1.179, 2.3.1.180, 2.3.1.41, 2.3.1.85, 2.3.1.86), encoded by Pmob_1038.
- acetyl-[acyl-carrier protein] + carboxyacetyl-[acyl-carrier protein] <=> acetoacetyl-[acyl-carrier protein] + CO(2) + holo-[acyl-carrier protein] in the intracellular. Acyl-[acyl-carrier-protein]:malonyl-[acyl-carrier-protein] C-acyltransferase (decarboxylating) (EC 2.3.1.179, 2.3.1.180, 2.3.1.41, 2.3.1.85, 2.3.1.86), encoded by Pmob_0518 or Pmob_1038.
- CoA + acetyl-[acyl-carrier protein] <=> acetyl-CoA(4-) + holo-[acyl-carrier protein] in the intracellular. acetyl-CoA:[acyl-carrier-protein] S-acetyltransferase (EC 2.3.1.179, 2.3.1.180, 2.3.1.38, 2.3.1.41, 2.3.1.85, 2.3.1.86), encoded by Pmob_0518.
- CO(2) + 3-Oxotetradecanoyl-[acp] + holo-[acyl-carrier protein] <=> carboxyacetyl-[acyl-carrier protein] + a dodecanoyl-[acp] in the intracellular. dodecanoyl-[acyl-carrier-protein]:malonyl-[acyl-carrier-protein] C-acyltransferase (decarboxylating) (EC 2.3.1.179, 2.3.1.180, 2.3.1.41, 2.3.1.85, 2.3.1.86), encoded by Pmob_1038.
- H(+) + NADH(2-) + trans-Dodec-2-enoyl-[acp] <=> a dodecanoyl-[acp] + NAD(+) in the intracellular. Dodecanoyl-[acyl-carrier protein]:malonyl-CoA C-acyltransferase(decarboxylating, oxoacyl- and enoyl-reducing) (EC 1.3.1.9, 2.3.1.86), encoded by Pmob_1035.
- H(+) + trans-Dodec-2-enoyl-[acp] + NADPH <=> NADP(+) + a dodecanoyl-[acp] in the intracellular. Dodecanoyl-[acyl-carrier protein]: malonyl-CoA C-acyltransferase(decarboxylating, oxoacyl- and enoyl-reducing and thioester-hydrolysing) (EC 1.3.1.10, 2.3.1.85), encoded by Pmob_1035.
- H2O + a dodecanoyl-[acp] <=> H(+) + laurate + holo-[acyl-carrier protein] in the intracellular. Dodecanoyl-[acyl-carrier-protein] hydrolase (EC 3.1.2.14, 3.1.2.21), no gene assigned.
- CO(2) + 3-Oxododecanoyl-[acp] + holo-[acyl-carrier protein] <=> decanoyl-[acyl-carrier protein] + carboxyacetyl-[acyl-carrier protein] in the intracellular. Decanoyl-[acyl-carrier protein]:malonyl-[acyl-carrier-protein] C-acyltransferase (decarboxylating) (EC 2.3.1.179, 2.3.1.180, 2.3.1.41, 2.3.1.85, 2.3.1.86), encoded by Pmob_1038.
- H(+) + NADH(2-) + trans-Dec-2-enoyl-[acp] <=> decanoyl-[acyl-carrier protein] + NAD(+) in the intracellular. Decanoyl-[acyl-carrier protein]:malonyl-CoA C-acyltransferase(decarboxylating, oxoacyl- and enoyl-reducing) (EC 1.3.1.9, 2.3.1.86), encoded by Pmob_1035.
- H(+) + trans-Dec-2-enoyl-[acp] + NADPH <=> decanoyl-[acyl-carrier protein] + NADP(+) in the intracellular. Decanoyl-[acyl-carrier protein]:malonyl-CoA C-acyltransferase(decarboxylating, oxoacyl- and enoyl-reducing and thioester-hydrolysing) (EC 1.3.1.10, 2.3.1.85), encoded by Pmob_1035.
- H(+) + trans-Oct-2-enoyl-[acp] + NADPH <=> NADP(+) + octanoyl-[acyl-carrier protein] in the intracellular. Octanoyl-[acyl-carrier protein]:malonyl-CoA C-acyltransferase(decarboxylating, oxoacyl- and enoyl-reducing and thioester-hydrolysing) (EC 1.3.1.10, 2.3.1.85), encoded by Pmob_1035.
- H(+) + trans-Hex-2-enoyl-[acp] + NADPH <=> Hexanoyl-[acp] + NADP(+) in the intracellular. Hexanoyl-[acyl-carrier protein]:oxoacyl- and enoyl-reducing and thioester-hydrolysing) (EC 1.3.1.10, 2.3.1.85), encoded by Pmob_1035.
- H(+) + NADH(2-) + trans-Hex-2-enoyl-[acp] <=> Hexanoyl-[acp] + NAD(+) in the intracellular. Hexanoyl-[acyl-carrier protein]:malonyl-CoA C-acyltransferase(decarboxylating, oxoacyl- and enoyl-reducing) (EC 1.3.1.9, 2.3.1.86), encoded by Pmob_1035.
- CO(2) + 3-Oxooctanoyl-[acp] + holo-[acyl-carrier protein] <=> carboxyacetyl-[acyl-carrier protein] + Hexanoyl-[acp] in the intracellular. hexanoyl-[acyl-carrier protein]:malonyl-[acyl-carrier-protein] C-acyltransferase (decarboxylating) (EC 2.3.1.179, 2.3.1.180, 2.3.1.41, 2.3.1.85, 2.3.1.86), encoded by Pmob_1038.
- CO(2) + 3-Oxodecanoyl-[acp] + holo-[acyl-carrier protein] <=> carboxyacetyl-[acyl-carrier protein] + octanoyl-[acyl-carrier protein] in the intracellular. Octanoyl-[acyl-carrier protein]:malonyl-[acyl-carrier-protein] C-acyltransferase (decarboxylating) (EC 2.3.1.179, 2.3.1.180, 2.3.1.41, 2.3.1.85, 2.3.1.86), encoded by Pmob_1038.
- CO(2) + 3-Oxohexanoyl-[acp] + holo-[acyl-carrier protein] <=> carboxyacetyl-[acyl-carrier protein] + Butyryl-[acp] in the intracellular. butyryl-[acyl-carrier protein]:malonyl-[acyl-carrier-protein] C-acyltransferase (decarboxylating) (EC 2.3.1.179, 2.3.1.180, 2.3.1.41, 2.3.1.85, 2.3.1.86), encoded by Pmob_1038.
- H(+) + NADH(2-) + But-2-enoyl-[acyl-carrier protein] <=> Butyryl-[acp] + NAD(+) in the intracellular. Butyryl-[acyl-carrier protein]:malonyl-CoA C-acyltransferase(decarboxylating, oxoacyl- and enoyl-reducing) (EC 1.3.1.9, 2.3.1.86), encoded by Pmob_1035.
- H(+) + But-2-enoyl-[acyl-carrier protein] + NADPH <=> Butyryl-[acp] + NADP(+) in the intracellular. Butyryl-[acyl-carrier protein]:malonyl-CoA C-acyltransferase(decarboxylating, oxoacyl- and enoyl-reducing and thioester-hydrolysing) (EC 1.3.1.10), encoded by Pmob_1035.
- H(+) + NADH(2-) + trans-Oct-2-enoyl-[acp] <=> NAD(+) + octanoyl-[acyl-carrier protein] in the intracellular. Octanoyl-[acyl-carrier protein]:malonyl-CoA C-acyltransferase(decarboxylating, oxoacyl- and enoyl-reducing) (EC 1.3.1.9, 2.3.1.86), encoded by Pmob_1035.
- H(+) + NADH(2-) + (2E)-Octadecenoyl-[acp] <=> Octadecanoyl-[acyl-carrier protein] + NAD(+) in the intracellular. R07765 (EC 1.3.1.93), encoded by Pmob_1035.
- CoA + carboxyacetyl-[acyl-carrier protein] <=> malonyl-CoA(5-) + holo-[acyl-carrier protein] in the intracellular. Malonyl-CoA:[acyl-carrier-protein] S-malonyltransferase (EC 2.3.1.0, 2.3.1.39, 2.3.1.85, 2.3.1.86), encoded by Pmob_1034.

Genes: Pmob_1035, Pmob_1036, Pmob_1038, Pmob_0517, Pmob_1033, Pmob_0518, Pmob_1034